One subsystem of 1768.39 (emmamglass/ProbioticsAndWomensHealth), a genome-scale metabolic model of Mycobacterium kansasii: 11 reactions and 23 genes.
The model file names no subsystems; reactions are grouped by the subsystem or pathway that their identifiers have in BiGG, VMH, KEGG or MetaCyc, so a group may be only a fragment of its pathway.
The model names genes by KEGG entries, such as mfj:MFLOJ_41610. These are probably homologs, not this organism's own genes.

1. Demethylcitalopram:Oxygen Oxidoreductase(Deaminating)(Flavin-Containing), EC 1.4.3.4
   Demethylcitalopram + H2O + O2 → Methanamine + Citalopram aldehyde + H2O2  (cytosol)
   Genes: mfj:MFLOJ_41610 or mkn:MKAN_07765 or mkn:MKAN_03485 or mche:BB28_01660 or mkn:MKAN_22055

2. Citalopram:oxygen oxidoreductase(deaminating)(flavin-containing), EC 1.4.3.4
   Citalopram + H2O + O2 ⇌ (CH3)2NH + H2O2 + Citalopram aldehyde  (cytosol)
   Genes: mfj:MFLOJ_41610 or mkn:MKAN_07765 or mkn:MKAN_03485 or mche:BB28_01660 or mkn:MKAN_22055

3. Didemethylcitalopram:Oxygen Oxidoreductase(Deaminating)(Flavin-Containing), EC 1.4.3.4
   Didemethylcitalopram + H2O + O2 → NH3 + H2O2 + Citalopram aldehyde  (cytosol)
   Genes: mfj:MFLOJ_41610 or mkn:MKAN_07765 or mkn:MKAN_03485 or mche:BB28_01660 or mkn:MKAN_22055

4. 2-phenyl-1,3-propanediol monocarbamate:NAD+ oxidoreductase, EC 1.1.1.1
   2-Phenyl-1,3-propanediol monocarbamate + NAD ⇌ 3-Carbamoyl-2-phenylpropionaldehyde + NADH + H+  (cytosol)
   Genes: mkn:MKAN_11295 or mmi:MMAR_2782 or bts:Btus_1061 or mmi:MMAR_0405 or mkn:MKAN_07995 or rpb:RPB_1148 or acac:EYQ97_13520 or mit:OCO_05980 or mkn:MKAN_03160 or reh:H16_B0517 or mkn:MKAN_00545 or nfa:NFA_35620 or lbj:LBJ_2359 or mdx:BTO20_12475

5. 3-carbamoyl-2-phenylpropionaldehyde:NAD+ oxidoreductase, EC 1.2.1.5
   H2O + NAD + 3-Carbamoyl-2-phenylpropionaldehyde ⇌ 3-Carbamoyl-2-phenylpropionic acid + NADH + 2 H+  (cytosol)
   Genes: rhb:NY08_3164

6. 4-hydroxy-5-phenyltetrahydro-1,3-oxazin-2-one:NAD+ oxidoreductase, EC 1.1.1.1
   4-Hydroxy-5-phenyltetrahydro-1,3-oxazin-2-one + NAD → 5-Phenyl-1,3-oxazinane-2,4-dione + NADH + H+  (cytosol)
   Genes: mkn:MKAN_11295 or mmi:MMAR_2782 or bts:Btus_1061 or mmi:MMAR_0405 or mkn:MKAN_07995 or rpb:RPB_1148 or acac:EYQ97_13520 or mit:OCO_05980 or mkn:MKAN_03160 or reh:H16_B0517 or mkn:MKAN_00545 or nfa:NFA_35620 or lbj:LBJ_2359 or mdx:BTO20_12475

7. alcophosphamide:NAD+ oxidoreductase, EC 1.1.1.1
   Aldophosphamide + NADH + H+ ⇌ Alcophosphamide + NAD  (cytosol)
   Genes: mkn:MKAN_11295 or mmi:MMAR_2782 or bts:Btus_1061 or mmi:MMAR_0405 or mkn:MKAN_07995 or rpb:RPB_1148 or acac:EYQ97_13520 or mit:OCO_05980 or mkn:MKAN_03160 or reh:H16_B0517 or mkn:MKAN_00545 or nfa:NFA_35620 or lbj:LBJ_2359 or mdx:BTO20_12475

8. carboxyphosphamide:NAD+ oxidoreductase, EC 1.2.1.5
   H2O + NAD + Aldophosphamide ⇌ Carboxyphosphamide + NADH + 2 H+  (cytosol)
   Genes: rhb:NY08_3164

9. carboxyphosphamide:NADP+ oxidoreductase, EC 1.2.1.5
   H2O + NADP + Aldophosphamide ⇌ NADPH + 2 H+ + Carboxyphosphamide  (cytosol)
   Genes: rhb:NY08_3164

10. 4-Glutathionyl Cyclophosphamide Hydrolase, EC 2.5.1.18
   GSH + Aldophosphamide ⇌ 4-Glutathionyl cyclophosphamide + H2O  (cytosol)
   Genes: ccup:BKK81_23820 or syd:Syncc9605_1636

11. tamoxifen,NADPH:oxygen oxidoreductase (N-oxide-forming), EC 1.14.13.8
   Tamoxifen + NADPH + O2 ⇌ Tamoxifen N-oxide + H2O + NADP  (cytosol)
   Genes: ngg:RG540_CH27140

Genes: mfj:MFLOJ_41610, mkn:MKAN_07765, mkn:MKAN_03485, mche:BB28_01660, mkn:MKAN_22055, mkn:MKAN_11295, mmi:MMAR_2782, bts:Btus_1061, mmi:MMAR_0405, mkn:MKAN_07995, rpb:RPB_1148, acac:EYQ97_13520, mit:OCO_05980, mkn:MKAN_03160, reh:H16_B0517, mkn:MKAN_00545, nfa:NFA_35620, lbj:LBJ_2359, mdx:BTO20_12475, rhb:NY08_3164, ccup:BKK81_23820, syd:Syncc9605_1636, ngg:RG540_CH27140

Subsystem: Drug metabolism - cytochrome P450